AGORA 1.03 Bacillus thermoamylovorans: genome-scale metabolic model of Bacillus thermoamylovorans
AGORA reconstructs the metabolism of human gut microbes semi-automatically (Magnusdottir et al. 2017, PMID 27893703).

The model has 1561 reactions, 1275 metabolites and 905 genes. Metabolites by compartment: cytosol 1105, extracellular space 170.

Subsystems (reactions, genes):
- Transport, extracellular: 191, 159
- Glycerophospholipid metabolism: 183, 25
- Exchange/demand reaction: 180, 119
- Fatty acid synthesis: 167, 29
- Cell wall biosynthesis: 64, 25
- Nucleotide interconversion: 61, 35
- Valine, leucine, and isoleucine metabolism: 44, 41
- Glycolysis/gluconeogenesis: 36, 52
- Arginine and proline metabolism: 28, 25
- Methionine and cysteine metabolism: 26, 26
- Folate metabolism: 25, 18
- Pentose phosphate pathway: 25, 30
- Pyrimidine synthesis: 24, 15
- Citric acid cycle: 22, 16
- NAD metabolism: 21, 18
- Pyruvate metabolism: 19, 33
- Peptide metabolism: 18, 2
- Starch and sucrose metabolism: 18, 13
- Glycine, serine, alanine, and threonine metabolism: 18, 29
- Histidine metabolism: 16, 23
- Vitamin B12 metabolism: 15, 10
- Reactions with no subsystem: 15, 21
- Propanoate metabolism: 14, 21
- Aminosugar metabolism: 14, 17
- Terpenoid backbone biosynthesis: 14, 11
- Pyrimidine catabolism: 14, 9
- Fructose and mannose metabolism: 14, 17
- Vitamin B2 metabolism: 13, 16
- Vitamin B6 metabolism: 12, 8
- Ubiquinone and other terpenoid-quinone biosynthesis: 12, 10
- CoA synthesis: 11, 13
- Purine synthesis: 11, 13
- Galactose metabolism: 10, 12
- Glutamate metabolism: 10, 12
- Pentose and glucuronate interconversions: 10, 15
- Alanine and aspartate metabolism: 10, 13
- Phenylalanine metabolism: 10, 10
- Heme synthesis: 10, 10
- Glyoxylate and dicarboxylate metabolism: 10, 11
- Lysine metabolism: 9, 6
- Tryptophan metabolism: 9, 14
- Purine catabolism: 8, 9
- Fatty acid oxidation: 8, 8
- Urea cycle: 8, 10
- Butanoate metabolism: 8, 20
- Thiamine metabolism: 8, 13
- Unassigned: 7, 10
- Inositol phosphate metabolism: 5, 4
- Glutathione metabolism: 5, 4
- Cholesterol metabolism: 5, 7
- Nitrogen metabolism: 5, 10
- Tyrosine metabolism: 4, 14
- beta-Alanine metabolism: 4, 9
- Nucleotide salvage pathway: 4, 4
- Oxidative phosphorylation: 4, 8
- Squalene and cholesterol synthesis: 4, 6
- Sulfur metabolism: 4, 11
- Aminobenzoate degradation: 3, 3
- Biotin metabolism: 3, 4
- Miscellaneous: 3, 2
- ROS detoxification: 3, 8
- Ascorbate and aldarate metabolism: 2, 2
- Benzoate degradation: 2, 2
- Methane metabolism: 2, 2
- Others: 2, 2
- Nucleotide sugar metabolism: 2, 2
- tRNA Charging: 2, 2
- Lipopolysaccharide biosynthesis: 2, 3
- Selenoamino acid metabolism: 2, 2
- Tetrahydrobiopterin metabolism: 1, 3
- Taurine and hypotaurine metabolism: 1, 1
- O-Glycan degradation: 1, 3
- Naphthalene degradation: 1, 1
- Vitamin A metabolism: 1, 7
- Lipoate metabolism: 1, 3
- Carbon fixation in photosynthetic organisms: 1, 1
- Biosynthesis of siderophore group nonribosomal peptides: 1, 1
- Bile acid synthesis: 1, 7

Biomass reaction biomass092: 0.0079397 10-Formyltetrahydrofolate + 0.0079397 2-Demethylmenaquinone 8 + 0.0079397 5-Methyltetrahydrofolate + 0.0079397 acyl carrier protein + 0.0018061 Peptidoglycan polymer (n subunits) + 0.0079397 Adenosylcobalamin + 0.0018061 Anteisoheptadecanoyllipoteichoic acid (n=24), linked, unsubstituted + 0.0018061 Anteisoheptadecanoyllipoteichoic acid (n=24), linked, N-acetyl-D-glucosamine + 0.0018061 Anteisoheptadecanoyllipoteichoic acid (n=24), linked, D-alanine substituted + 0.0018061 Anteisoheptadecanoyllipoteichoic acid (n=24), linked, glucose substituted + 0.26756 L-alanine + 0.0079397 S-Adenosyl-L-methionine + 0.1934 L-argininium(1+) + 0.14833 L-asparagine + 0.14833 L-aspartate(1-) + 41.2914 ATP + 0.0079397 calcium(2+) + 0.0079397 Chloride + 0.0085871 cardiolipin (tetraoctadecanoyl, n-C18:0) + 0.0085871 cardiolipin (14-methyl-hexadecanoyl, anteiso-C17) + 0.0085871 cardiolipin (15-methyl-hexadecanoyl, iso-C17) + 0.0079397 Coenzyme A + 0.0079397 Co2+ + 0.026124 CTP + 0.0079397 Cu2+ + 0.056954 L-cysteine + 0.016857 dATP + 0.01002 dCTP + 0.01002 dGTP + DNA replication + 0.016857 dTTP + 0.0079397 Flavin adenine dinucleotide oxidized + 0.0079397 Fe2+ + 0.0079397 Fe3+ + 0.26101 L-glutamine + 0.26101 L-glutamate(1-) + 0.40933 Glycine + 0.0018061 glycerol teichoic acid (n=45), linked, unsubstituted + 0.0018061 glycerol teichoic acid (n=45), linked, D-ala substituted + 0.0018061 glycerol teichoic acid (n=45), linked, glucose substituted + 0.0079397 Reduced glutathione + 0.042403 GTP + 41.257 proton + 0.081948 L-histidine + 0.0018061 Isoheptadecanoyllipoteichoic acid (n=24), linked, unsubstituted + 0.0018061 Isoheptadecanoyllipoteichoic acid (n=24), linked, N-acetyl-D-glucosamine + 0.0018061 Isoheptadecanoyllipoteichoic acid (n=24), linked, D-alanine substituted + 0.0018061 Isoheptadecanoyllipoteichoic acid (n=24), linked, glucose substituted + 0.27043 L-isoleucine + 0.0079397 potassium + 0.34746 L-leucine + 0.3237 L-lysinium(1+) + 0.1135 L-methionine + 0.0079397 magnesium + 0.0079397 Mn2+ + 0.0079397 Menaquinone 8 + 0.0079397 Nicotinamide adenine dinucleotide + 0.0079397 Nicotinamide adenine dinucleotide phosphate + 0.0085871 phosphatidylethanolamine (dioctadecanoyl, n-C18:0) + 0.0085871 Phosphatidylethanolamine (14-methyl-hexadecanoyl, anteiso-C17) + 0.0085871 Phosphatidylethanolamine (15-methyl-hexadecanoyl, iso-C17) + 0.0085871 Phosphatidylglycerol (dioctadecanoyl, n-C18:0) + 0.0085871 Phosphatidylglycerol (14-methyl-hexadecanoyl, anteiso-C17) + 0.0085871 Phosphatidylglycerol (15-methyl-hexadecanoyl, iso-C17) + 0.17619 L-phenylalanine + 0.0079397 Protoheme + 0.16103 L-proline + Protein biosynthesis + 0.0079397 Putrescine + 0.0079397 Pyridoxal 5-phosphate + 0.0079397 Ubiquinone-8 + 0.0079397 Riboflavin + RNA transcription + 0.21675 L-serine + 0.0079397 Siroheme + 0.0079397 sulfate + 0.0079397 Spermidine + 0.0018061 Stearoyllipoteichoic acid (n=24), linked, unsubstituted + 0.0018061 Stearoyllipoteichoic acid (n=24), linked, N-acetyl-D-glucosamine + 0.0018061 Stearoyllipoteichoic acid (n=24), linked, D-alanine substituted + 0.0018061 Stearoyllipoteichoic acid (n=24), linked, glucose substituted + 0.0018061 minor teichoic acid (acetylgalactosamine glucose phosphate, n=30) + 0.0079397 5,6,7,8-Tetrahydrofolate + 0.0079397 Thiamine diphosphate + 0.18684 L-threonine + 0.054496 L-tryptophan + 0.11104 L-tyrosine + 0.0018061 Undecaprenyl diphosphate + 0.028225 UTP + 0.30772 L-valine + 0.0079397 Zinc => 0.0072242 Peptidoglycan polymer (n-1 subunits) + 41.257 ADP + 0.0079397 apoprotein + Produced biomass + 0.0079397 Cobinamide + 0.0079397 5,6-Dimethylbenzimidazole + 45.354 Water + 41.2491 hydrogenphosphate + 0.1849 Diphosphate